One subsystem of KBase model GCF_001483865.1, a genome-scale metabolic model of Roseateles depolymerans: 19 reactions and 28 genes.
The model file names no subsystems; reactions are grouped by the subsystem or pathway that their identifiers have in BiGG, VMH, KEGG or MetaCyc, so a group may be only a fragment of its pathway.

- ATP + Propionyl-CoA + H2CO3 => ADP + Phosphate + H+ + D-methylmalonyl-CoA in the cytosol. Propanoyl-CoA:carbon-dioxide ligase (ADP-forming) (EC 6.4.1.3), encoded by RD2015_RS11385 or RD2015_RS11380. KEGG R01859.
- L-methylmalonyl-CoA <=> D-methylmalonyl-CoA in the cytosol. Methylmalonyl-CoA epimerase (EC 5.1.99.1), encoded by RD2015_RS11390. KEGG R02765.
- NAD + 2-methyl-3-hydroxy-butyryl-CoA <=> NADH + H+ + 2-Methylacetoacetyl-CoA in the cytosol. (2S,3S)-3-hydroxy-2-methylbutanoyl-CoA:NAD+ oxidoreductase (EC 1.1.1.178, 1.1.1.35), encoded by RD2015_RS16465 and RD2015_RS06890 and RD2015_RS05885. KEGG R04203.
- Acetyl-CoA + Propionyl-CoA <=> CoA + 2-Methylacetoacetyl-CoA in the cytosol. acetyl-CoA:propanoyl-CoA 2-C-acetyltransferase (EC 2.3.1.16, 2.3.1.9), encoded by RD2015_RS06895 and RD2015_RS06660 and RD2015_RS04105 and RD2015_RS05890. KEGG R00927.
- Dihydrolipoamide + Isobutyryl-CoA <=> CoA + S-(2-Methylpropionyl)-dihydrolipoamide in the cytosol. 2-methylpropanoyl-CoA:enzyme N6-(dihydrolipoyl)lysine S-(2-methylpropanoyl)transferase (EC 2.3.1.168), encoded by RD2015_RS23910. KEGG R02662.
- HMG-CoA <=> H2O + 3-Methylglutaconyl-CoA in the cytosol. (S)-3-Hydroxy-3-methylglutaryl-CoA hydro-lyase (trans-3-methylglutaconyl-CoA-forming) (EC 4.2.1.18), encoded by RD2015_RS22370 and RD2015_RS21685. KEGG R02085.
- ATP + H2CO3 + Dimethylacryloyl-CoA <=> ADP + Phosphate + H+ + 3-Methylglutaconyl-CoA in the cytosol. 3-Methylcrotonoyl-CoA:carbon-dioxide ligase (ADP-forming) (EC 6.4.1.4), encoded by RD2015_RS21660 or RD2015_RS21700. KEGG R04138.
- 2-Oxoglutarate + L-Isoleucine <=> L-Glutamate + 3MOP in the cytosol. L-Isoleucine:2-oxoglutarate aminotransferase (EC 2.6.1.42), encoded by RD2015_RS01210. KEGG R02199.
- 2-Oxoglutarate + L-Valine <=> L-Glutamate + 3-Methyl-2-oxobutanoate in the cytosol. L-Valine:2-oxoglutarate aminotransferase (EC 2.6.1.42, 2.6.1.6), encoded by RD2015_RS01210. KEGG R01214.
- 2-Oxoglutarate + L-Leucine <=> L-Glutamate + 4MOP in the cytosol. L-Leucine:2-oxoglutarate aminotransferase (EC 2.6.1.42, 2.6.1.6, 2.6.1.67), encoded by RD2015_RS01210. KEGG R01090.
- H2O + NAD + L-Leucine <=> NADH + NH3 + H+ + 4MOP in the cytosol. L-leucine:NAD+ oxidoreductase(deaminating) (EC 1.4.1.9), encoded by RD2015_RS13930. KEGG R01088.
- H2O + NAD + L-Valine <=> NADH + NH3 + H+ + 3-Methyl-2-oxobutanoate in the cytosol. L-Valine:NAD+ oxidoreductase(deaminating) (EC 1.4.1.-, 1.4.1.23, 1.4.1.9), encoded by RD2015_RS13930. KEGG R01434.
- H2O + Methacrylyl-CoA <=> (S)-3-Hydroxyisobutyryl-CoA in the cytosol. (S)-3-Hydroxyisobutyryl-CoA hydro-lyase (EC 4.2.1.17), encoded by RD2015_RS05885 and RD2015_RS14450 and RD2015_RS05895 and RD2015_RS20305 and RD2015_RS04370 and RD2015_RS09810 and RD2015_RS02930 and RD2015_RS06890 and RD2015_RS00075. KEGG R04224.
- 2-methyl-3-hydroxy-butyryl-CoA <=> H2O + Tiglyl-CoA in the cytosol. (2S,3S)-3-Hydroxy-2-methylbutanoyl-CoA hydro-liase (EC 4.2.1.17), encoded by RD2015_RS05885 and RD2015_RS14450 and RD2015_RS05895 and RD2015_RS04370 and RD2015_RS09810 and RD2015_RS02930 and RD2015_RS20305 and RD2015_RS06890 and RD2015_RS00075. KEGG R04204.
- FADH2 + Dimethylacryloyl-CoA => FAD + H+ + Isovaleryl-CoA in the cytosol. 3-Methylbutanoyl-CoA:(acceptor) 2,3-oxidoreductase (EC 1.3.8.4, 1.3.99.10, 1.3.99.3), encoded by RD2015_RS04090. KEGG R04095.
- Dihydrolipoamide + Isovaleryl-CoA <=> CoA + S-(3-Methylbutanoyl)-dihydrolipoamide-E in the cytosol. 3-methylbutanoyl-CoA:enzyme N6-(dihydrolipoyl)lysine S-(3-methylbutanoyl)transferase (EC 2.3.1.168), encoded by RD2015_RS23910. KEGG R04097.
- L-Alanine + 3-Oxo-2-methylpropanoate <=> Pyruvate + L-3-Amino-isobutyrate in the cytosol. L-Alanine:3-oxopropanoate aminotransferase (EC 2.6.1.18), encoded by RD2015_RS14230. KEGG R04187.
- L-methylmalonyl-CoA <=> Succinyl-CoA in the cytosol. (R)-Methylmalonyl-CoA CoA-carbonylmutase (EC 5.4.99.2), encoded by RD2015_RS21995 and RD2015_RS11370. KEGG R00833.
- Dihydrolipoamide + 2-Methylbutyryl-CoA <=> CoA + S-(2-Methylbutanoyl)-dihydrolipoamide-E in the cytosol. (S)-2-methylbutanoyl-CoA:enzyme N6-(dihydrolipoyl)lysine S-(2-methylbutanoyl)transferase (EC 2.3.1.168), encoded by RD2015_RS23910. KEGG R03174.

Genes: RD2015_RS11385, RD2015_RS11380, RD2015_RS16465, RD2015_RS06890, RD2015_RS05885, RD2015_RS23910, RD2015_RS22370, RD2015_RS21685, RD2015_RS01210, RD2015_RS13930, RD2015_RS14450, RD2015_RS05895, RD2015_RS20305, RD2015_RS04370, RD2015_RS09810, RD2015_RS02930, RD2015_RS00075, RD2015_RS11390, RD2015_RS04090, RD2015_RS14230, RD2015_RS21995, RD2015_RS11370, RD2015_RS21660, RD2015_RS21700, RD2015_RS06895, RD2015_RS06660, RD2015_RS04105, RD2015_RS05890

Subsystem: Valine, leucine and isoleucine degradation